SRR22360816_bin.25 (ParkinsonLab/Chicken_microbiome): D-phenylglycine degradation
Organism: an organism or community that the file does not name
6 reactions and 1 gene.

- H2O + NAD + p-Hydroxybenzaldehyde <=> 2 H+ + NADH + 4-Hydroxybenzoate in the cytosol. 4-hydroxybenzaldehyde:NAD+ oxidoreductase (EC 1.2.1.28), encoded by k141_96311_4138_2714. KEGG R01293; MetaNetX MNXR105209.
- H2O + NAD + Benzaldehyde <=> 2 H+ + NADH + Benzoate in the cytosol. Benzaldehyde:NAD+ oxidoreductase (EC 1.2.1.28), encoded by k141_96311_4138_2714. KEGG R01419, R01486; MetaNetX MNXR96365.
- H2O + NADP + p-Tolualdehyde <=> 2 H+ + NADPH + Toluate in the cytosol. p-Methylbenzaldehyde:NADP+ oxidoreductase (EC 1.2.1.28), no gene assigned. KEGG R05289; MetaNetX MNXR109459.
- H2O + NADP + o-Tolualdehyde <=> 2 H+ + NADPH + o-Toluate in the cytosol. rxn03934 (EC 1.2.1.28), no gene assigned. KEGG R05663; MetaNetX MNXR109745.
- H2O + NADP + m-Tolualdehyde <=> 2 H+ + NADPH + m-toluate in the cytosol. rxn03935 (EC 1.2.1.28), no gene assigned. KEGG R05664; MetaNetX MNXR109746.
- H2O + NAD + 3-Hydroxybenzaldehyde <=> 2 H+ + NADH + 3-Hydroxybenzoate in the cytosol. 3-hydroxybenzaldehyde:NAD+ oxidoreductase (EC 1.2.1.28), encoded by k141_96311_4138_2714. KEGG R07667; MetaNetX MNXR111262.